Glycerophospholipid metabolism in an organism or community that the file does not name
Subsystem of Genome-scale model of Yarrowia lipolytica (edkerk/YarrowiaLipolytica-GEM), a genome-scale metabolic model of an organism or community that the file does not name. It holds 44 reactions.

- CTP + H+ + phosphatidate <-> CDP-diacylglycerol + diphosphate in the endoplasmic reticulum membrane. CDP-diacylglycerol synthase (EC 2.7.7.41), no gene assigned.
- CDP-diacylglycerol + myo-inositol -> H+ + CMP + 1-phosphatidyl-1D-myo-inositol in the endoplasmic reticulum membrane. phosphatidylinositol synthase (EC 2.7.8.11), no gene assigned.
- CDP-diacylglycerol + L-serine -> H+ + CMP + phosphatidyl-L-serine in the endoplasmic reticulum membrane. PS synthase (EC 2.7.8.8), no gene assigned.
- CTP + H+ + phosphatidate <-> CDP-diacylglycerol + diphosphate in the mitochondrial membrane. CDP-diacylglycerol synthase (EC 2.7.7.41), no gene assigned.
- CDP-diacylglycerol + phosphatidylglycerol -> H+ + CMP + cardiolipin in the mitochondrial membrane. cardiolipin synthase (EC 2.7.8.-), no gene assigned.
- H2O + cardiolipin -> H+ + monolysocardiolipin + fatty acid in the mitochondrial membrane. CL phospholipase, no gene assigned.
- phosphatidylcholine + monolysocardiolipin <-> 1-acylglycerophosphocholine + cardiolipin in the mitochondrial membrane. MLCL:PC acyltransferase, no gene assigned.
- 1-acylglycerophosphocholine + acyl-CoA -> phosphatidylcholine + CoA in the mitochondrial membrane. lysophosphatidylcholine acyltransferase (EC 2.3.1.23), no gene assigned.
- 1-acylglycerophosphocholine + acyl-CoA -> phosphatidylcholine + CoA in the mitochondrial membrane. lysoPC acyltransferase, mitochondrial membrane, no gene assigned.
- CDP-diacylglycerol + glycerol 3-phosphate -> H+ + CMP + 3-(3-sn-phosphatidyl)-sn-glycerol 1-phosphate in the mitochondrial membrane. phosphatidylglycerolphosphate synthase (EC 2.7.8.5), no gene assigned.
- H2O + 3-(3-sn-phosphatidyl)-sn-glycerol 1-phosphate -> phosphate + phosphatidylglycerol in the mitochondrial membrane. PGP phosphatase, no gene assigned.
- H2O + phosphatidylglycerol -> H+ + glycerol 3-phosphate + diglyceride in the mitochondrial membrane. PG phospholipase C (EC 3.1.4.2), no gene assigned.
- ATP + ethanolamine -> H+ + ADP + O-phosphoethanolamine in the cytoplasm. ethanolamine kinase (EC 2.7.1.82), no gene assigned.
- H+ + CTP + O-phosphoethanolamine -> diphosphate + CDP-ethanolamine in the cytoplasm. phosphoethanolamine cytidyltransferase (EC 2.7.7.14), no gene assigned.
- H+ + NADH + dihydroxyacetone phosphate -> NAD + glycerol 3-phosphate in the cytoplasm. glycerol-3-phosphate dehydrogenase (NAD) (EC 1.1.1.8), no gene assigned.
- acyl-CoA + dihydroxyacetone phosphate -> CoA + acylglycerone phosphate in the endoplasmic reticulum membrane. glycerol-3-phosphate/dihydroxyacetone phosphate acyltransferase (EC 2.3.1.42), no gene assigned.
- acyl-CoA + dihydroxyacetone phosphate -> acylglycerone phosphate + CoA in the lipid particle. glycerol-3-phosphate/dihydroxyacetone phosphate acyltransferase (EC 2.3.1.42), no gene assigned.
- acylglycerone phosphate + H+ + NADPH <-> 1-acyl-sn-glycerol 3-phosphate + NADP(+) in the lipid particle. acyldihydroxyacetonephosphate reductase, no gene assigned.
- acyl-CoA + glycerol 3-phosphate -> CoA + 1-acyl-sn-glycerol 3-phosphate in the endoplasmic reticulum membrane. glycerol-3-phosphate/dihydroxyacetone phosphate acyltransferase (EC 2.3.1.15), no gene assigned.
- H2O + sn-glycero-3-phosphocholine -> H+ + choline + glycerol 3-phosphate in the cytoplasm. glycerophosphodiester phosphodiesterase (glycerophosphocholine) (EC 3.1.4.46), no gene assigned.
- ATP + choline -> H+ + ADP + choline phosphate in the cytoplasm. choline kinase (EC 2.7.1.32), no gene assigned.
- H+ + choline phosphate + CTP -> diphosphate + CDP-choline in the cytoplasm. choline phosphate cytididyltransferase (EC 2.7.7.15), no gene assigned.
- H+ + phosphatidyl-L-serine -> CO2 + phosphatidylethanolamine in the mitochondrial membrane. phosphatidylserine decarboxylase (EC 4.1.1.65), no gene assigned.
- H+ + phosphatidyl-L-serine -> CO2 + phosphatidylethanolamine in the Golgi membrane. phosphatidylserine decarboxylase (EC 4.1.1.65), no gene assigned.
- H+ + phosphatidyl-L-serine -> CO2 + phosphatidylethanolamine in the vacuolar membrane. phosphatidylserine decarboxylase (EC 4.1.1.65), no gene assigned.
- CDP-ethanolamine + diglyceride -> H+ + CMP + phosphatidylethanolamine in the endoplasmic reticulum membrane. choline/ethanolaminephosphotransferase (EC 2.7.8.1), no gene assigned.
- phosphatidylethanolamine + diglyceride <-> triglyceride + 1-acylglycerophosphoethanolamine in the endoplasmic reticulum membrane. PE diacylglycerol acyltransferase, no gene assigned.
- S-adenosyl-L-methionine + phosphatidylethanolamine -> H+ + S-adenosyl-L-homocysteine + phosphatidyl-N-methylethanolamine in the endoplasmic reticulum membrane. phosphatidylethanolamine methyltransferase (EC 2.1.1.17), no gene assigned.
- S-adenosyl-L-methionine + phosphatidyl-N-methylethanolamine -> H+ + S-adenosyl-L-homocysteine + phosphatidyl-N,N-dimethylethanolamine in the endoplasmic reticulum membrane. phospholipid methyltransferase (EC 2.1.1.71), no gene assigned.
- S-adenosyl-L-methionine + phosphatidyl-N,N-dimethylethanolamine -> H+ + S-adenosyl-L-homocysteine + phosphatidylcholine in the endoplasmic reticulum membrane. phospholipid methyltransferase (EC 2.1.1.71), no gene assigned.
- H2O + phosphatidylcholine -> H+ + 1-acylglycerophosphocholine + fatty acid in the endoplasmic reticulum membrane. PC phospholipase B (EC 3.1.1.5), no gene assigned.
- H2O + 1-acylglycerophosphocholine -> H+ + sn-glycero-3-phosphocholine + fatty acid in the endoplasmic reticulum membrane. LPC phospholipase B (EC 3.1.1.5), no gene assigned.
- CDP-choline + diglyceride -> H+ + CMP + phosphatidylcholine in the endoplasmic reticulum membrane. cholinephosphotransferase (EC 2.7.8.2), no gene assigned.
- H2O + phosphatidylcholine -> H+ + 1-acylglycerophosphocholine + fatty acid in the cell envelope. PC phospholipase B, no gene assigned.
- H2O + 1-acylglycerophosphocholine -> H+ + sn-glycero-3-phosphocholine + fatty acid in the cell envelope. LPC phospholipase B, no gene assigned.
- H2O + phosphatidylethanolamine -> H+ + fatty acid + 1-acylglycerophosphoethanolamine in the cell envelope. PE phospholipase B, no gene assigned.
- H2O + 1-acylglycerophosphoethanolamine -> H+ + fatty acid + sn-glycero-3-phosphoethanolamine in the cell envelope. LPE phospholipase B, no gene assigned.
- H2O + phosphatidyl-L-serine -> H+ + fatty acid + 1-acylglycerophosphoserine in the cell envelope. PS phospholipase B, no gene assigned.
- H2O + 1-acylglycerophosphoserine -> H+ + fatty acid + sn-glycero-3-phosphoserine in the cell envelope. LPS phospholipase B, no gene assigned.
- H2O + 1-acylglycerophosphoinositol -> H+ + 1-(sn-glycero-3-phospho)-1D-myo-inositol + fatty acid in the cell envelope. LPI phospholipase B, no gene assigned.
- H2O + phosphatidylcholine -> H+ + choline + phosphatidate in the cell envelope. PC phospholipase D (EC 3.1.4.4), no gene assigned.
- H2O + phosphatidylcholine -> H+ + choline + phosphatidate in the cell envelope. phospholipase D, no gene assigned.
- FAD + glycerol 3-phosphate -> dihydroxyacetone phosphate + FADH2 in the mitochondrion. glycerol-3-phosphate dehydrogenase (fad) (EC 1.1.5.3), no gene assigned.
- H+ + NADH + dihydroxyacetone phosphate -> NAD + glycerol 3-phosphate in the mitochondrion. glycerol-3-phosphate dehydrogenase (NAD) (EC 1.1.1.8), no gene assigned.